Fatty acid biosynthesis in an organism or community that the file does not name
Subsystem of bin21.fa_assembly.RAST.mdl (vicru93/Community-scale-metabolic-modelling-in-AD), a genome-scale metabolic model of an organism or community that the file does not name. It holds 26 reactions and 16 genes.
The model file names no subsystems; reactions are grouped by the subsystem or pathway that their identifiers have in BiGG, VMH, KEGG or MetaCyc, so a group may be only a fragment of its pathway.

1. biotin-carboxyl-carrier-protein:carbon-dioxide ligase (ADP-forming), EC 6.3.4.14
   ATP + H2CO3 + Holo-[carboxylase] → ADP + Phosphate + H+ + Carboxybiotin-carboxyl-carrier protein  (cytosol)
   Genes: bin21.fa_assembly.RAST.CDS.1372
   Rhea 13504; KEGG R04385; MetaNetX MNXR96330

2. Dodecanoyl-[acyl-carrier protein]:malonyl-CoA C-acyltransferase(decarboxylating, oxoacyl- and enoyl-reducing), EC 2.3.1.86, 1.3.1.9
   NADH + 2 H+ + (2E)-Dodecenoyl-[acp] → NAD + Dodecanoyl-ACP  (cytosol)
   Genes: bin21.fa_assembly.RAST.CDS.1673_mRNA and bin21.fa_assembly.RAST.CDS.1673
   KEGG R04724; MetaNetX MNXR109080

3. dodecanoyl-[acyl-carrier-protein]:malonyl-[acyl-carrier-protein] C-acyltransferase (decarboxylating), EC 2.3.1.86, 2.3.1.180, 2.3.1.179, 2.3.1.41, 2.3.1.85
   Dodecanoyl-ACP + Malonyl-acyl-carrierprotein- → CO2 + 3-oxotetradecanoyl-acp + ACP  (cytosol)
   Genes: (bin21.fa_assembly.RAST.CDS.549 and bin21.fa_assembly.RAST.CDS.549_mRNA) or (bin21.fa_assembly.RAST.CDS.1915_mRNA and bin21.fa_assembly.RAST.CDS.1915)
   KEGG R04726; MetaNetX MNXR109082

4. (3R)-3-Hydroxytetradecanoyl-[acyl-carrier-protein]:NADP+ oxidoreductase, EC 2.3.1.86, 1.1.1.100, 2.3.1.85
   NADP + HMA ⇌ NADPH + 3-oxotetradecanoyl-acp  (cytosol)
   Genes: bin21.fa_assembly.RAST.CDS.1672
   KEGG R04566; MetaNetX MNXR94944

5. [Acyl-carrier-protein] acetyltransferase
   CoA + H+ + hexadecanoyl-acp ⇌ Palmitoyl-CoA + ACP  (cytosol)
   Genes: bin21.fa_assembly.RAST.CDS.548 and bin21.fa_assembly.RAST.CDS.548_mRNA
   KEGG R10700; MetaNetX MNXR114020

6. Malonyl-CoA:[acyl-carrier-protein] S-malonyltransferase, EC 2.3.1.86, 2.3.1.39, 2.3.1.85
   H+ + Malonyl-CoA + ACP ⇌ CoA + Malonyl-acyl-carrierprotein-  (cytosol)
   Genes: bin21.fa_assembly.RAST.CDS.548 and bin21.fa_assembly.RAST.CDS.548_mRNA
   Rhea 41795; KEGG R01626; MetaNetX MNXR101421

7. butyryl-[acyl-carrier protein]:malonyl-[acyl-carrier-protein] C-acyltransferase (decarboxylating), EC 2.3.1.86, 2.3.1.180, 2.3.1.179, 2.3.1.41, 2.3.1.85
   Butyryl-ACP + Malonyl-acyl-carrierprotein- → CO2 + 3-Oxohexanoyl-[acp] + ACP  (cytosol)
   Genes: (bin21.fa_assembly.RAST.CDS.549 and bin21.fa_assembly.RAST.CDS.549_mRNA) or (bin21.fa_assembly.RAST.CDS.1915_mRNA and bin21.fa_assembly.RAST.CDS.1915)
   Rhea 42251; KEGG R04952; MetaNetX MNXR109245

8. (3R)-3-Hydroxyhexanoyl-[acyl-carrier-protein]:NADP+ oxidoreductase, EC 2.3.1.86, 1.1.1.100, 2.3.1.85
   NADP + D-3-Hydroxyhexanoyl-[acp] ⇌ NADPH + 3-Oxohexanoyl-[acp]  (cytosol)
   Genes: bin21.fa_assembly.RAST.CDS.1672
   KEGG R04953; MetaNetX MNXR94952, MNXR122847

9. hexanoyl-[acyl-carrier protein]:malonyl-[acyl-carrier-protein] C-acyltransferase (decarboxylating), EC 2.3.1.86, 2.3.1.180, 2.3.1.179, 2.3.1.41, 2.3.1.85
   H+ + Hexanoyl-ACP + Malonyl-acyl-carrierprotein- → CO2 + 3-oxooctanoyl-acp + ACP  (cytosol)
   Genes: (bin21.fa_assembly.RAST.CDS.549 and bin21.fa_assembly.RAST.CDS.549_mRNA) or (bin21.fa_assembly.RAST.CDS.1915_mRNA and bin21.fa_assembly.RAST.CDS.1915)
   KEGG R04957; MetaNetX MNXR109248

10. (3R)-3-Hydroxyoctanoyl-[acyl-carrier-protein]:NADP+ oxidoreductase, EC 2.3.1.86, 1.1.1.100, 2.3.1.85
   NADP + (R)-3-Hydroxyoctanoyl-[acyl-carrier protein] ⇌ NADPH + H+ + 3-oxooctanoyl-acp  (cytosol)
   Genes: bin21.fa_assembly.RAST.CDS.1672
   KEGG R04536; MetaNetX MNXR94953

11. FabH, EC 2.3.1.180
   Acetyl-CoA + Malonyl-acyl-carrierprotein- → CoA + CO2 + Acetoacetyl-ACP  (cytosol)
   Genes: bin21.fa_assembly.RAST.CDS.549
   Rhea 12081, 12083; KEGG R10707; MetaNetX MNXR100913

12. (3R)-3-Hydroxybutanoyl-[acyl-carrier protein]:NADP+ oxidoreductase, EC 2.3.1.86, 1.1.1.100, 2.3.1.85
   NADP + (R)-3-Hydroxybutanoyl-[acyl-carrier protein] ⇌ NADPH + Acetoacetyl-ACP  (cytosol)
   Genes: bin21.fa_assembly.RAST.CDS.1672
   KEGG R04533; MetaNetX MNXR94951

13. Decanoyl-[acyl-carrier protein]:malonyl-[acyl-carrier-protein] C-acyltransferase (decarboxylating), EC 2.3.1.86, 2.3.1.180, 2.3.1.179, 2.3.1.41, 2.3.1.85
   Decanoyl-ACP + Malonyl-acyl-carrierprotein- → CO2 + 3-oxododecanoyl-acp + ACP  (cytosol)
   Genes: (bin21.fa_assembly.RAST.CDS.549 and bin21.fa_assembly.RAST.CDS.549_mRNA) or (bin21.fa_assembly.RAST.CDS.1915_mRNA and bin21.fa_assembly.RAST.CDS.1915)
   KEGG R04963; MetaNetX MNXR109254

14. (3R)-3-Hydroxydodecanoyl-[acyl-carrier-protein]:NADP+ oxidoreductase, EC 2.3.1.86, 1.1.1.100, 2.3.1.85
   NADP + D-3-Hydroxydodecanoyl-[acp] ⇌ NADPH + 3-oxododecanoyl-acp  (cytosol)
   Genes: bin21.fa_assembly.RAST.CDS.1672
   KEGG R04964; MetaNetX MNXR122850, MNXR94942

15. Acyl-[acyl-carrier-protein]:malonyl-[acyl-carrier-protein] C-acyltransferase (decarboxylating), EC 2.3.1.86, 2.3.1.180, 2.3.1.179, 2.3.1.41, 2.3.1.85
   Malonyl-acyl-carrierprotein- + Acetyl-ACP → CO2 + Acetoacetyl-ACP + ACP  (cytosol)
   Genes: (bin21.fa_assembly.RAST.CDS.549 and bin21.fa_assembly.RAST.CDS.549_mRNA) or (bin21.fa_assembly.RAST.CDS.1915_mRNA and bin21.fa_assembly.RAST.CDS.1915)
   KEGG R04355; MetaNetX MNXR100912

16. Tetradecanoyl-[acyl-carrier protein]:malonyl-[acyl-carrier-protein] C-acyltransferase (decarboxylating), EC 2.3.1.86, 2.3.1.180, 2.3.1.179, 2.3.1.41, 2.3.1.85
   Myristoyl-ACP + Malonyl-acyl-carrierprotein- → CO2 + 3-oxohexadecanoyl-acp + ACP  (cytosol)
   Genes: (bin21.fa_assembly.RAST.CDS.549 and bin21.fa_assembly.RAST.CDS.549_mRNA) or (bin21.fa_assembly.RAST.CDS.1915_mRNA and bin21.fa_assembly.RAST.CDS.1915)
   KEGG R04968; MetaNetX MNXR109257

17. (3R)-3-Hydroxypalmitoyl-[acyl-carrier-protein]:NADP+ oxidoreductase, EC 2.3.1.86, 1.1.1.100, 2.3.1.85
   NADP + R-3-hydroxypalmitoyl-acyl-carrierprotein- ⇌ NADPH + 3-oxohexadecanoyl-acp  (cytosol)
   Genes: bin21.fa_assembly.RAST.CDS.1672
   KEGG R04543; MetaNetX MNXR94946

18. Octanoyl-[acyl-carrier protein]:malonyl-[acyl-carrier-protein] C-acyltransferase (decarboxylating), EC 2.3.1.86, 2.3.1.180, 2.3.1.179, 2.3.1.41, 2.3.1.85
   Octanoyl-ACP + Malonyl-acyl-carrierprotein- → CO2 + 3-oxodecanoyl-acp + ACP  (cytosol)
   Genes: (bin21.fa_assembly.RAST.CDS.549 and bin21.fa_assembly.RAST.CDS.549_mRNA) or (bin21.fa_assembly.RAST.CDS.1915_mRNA and bin21.fa_assembly.RAST.CDS.1915)
   KEGG R04960; MetaNetX MNXR109251

19. (3R)-3-Hydroxydecanoyl-[acyl-carrier-protein]:NADP+ oxidoreductase, EC 2.3.1.86, 1.1.1.100, 2.3.1.85
   NADP + (R)-3-Hydroxydecanoyl-[acyl-carrier protein] ⇌ NADPH + H+ + 3-oxodecanoyl-acp  (cytosol)
   Genes: bin21.fa_assembly.RAST.CDS.1672
   KEGG R04534; MetaNetX MNXR94941

20. Decanoyl-[acyl-carrier protein]:malonyl-CoA C-acyltransferase(decarboxylating, oxoacyl- and enoyl-reducing), EC 2.3.1.86, 1.3.1.9
   NADH + 2 H+ + (2E)-Decenoyl-[acp] → NAD + Decanoyl-ACP  (cytosol)
   Genes: bin21.fa_assembly.RAST.CDS.1673_mRNA and bin21.fa_assembly.RAST.CDS.1673
   KEGG R04961; MetaNetX MNXR109252

21. Butyryl-[acyl-carrier protein]:malonyl-CoA C-acyltransferase(decarboxylating, oxoacyl- and enoyl-reducing), EC 2.3.1.86, 1.3.1.9
   NADH + 2 H+ + But-2-enoyl-[acyl-carrier protein] → NAD + Butyryl-ACP  (cytosol)
   Genes: bin21.fa_assembly.RAST.CDS.1673_mRNA and bin21.fa_assembly.RAST.CDS.1673
   KEGG R04429; MetaNetX MNXR108883

22. Octanoyl-[acyl-carrier protein]:malonyl-CoA C-acyltransferase(decarboxylating, oxoacyl- and enoyl-reducing), EC 2.3.1.86, 1.3.1.9
   NADH + H+ + (2E)-Octenoyl-[acp] → NAD + Octanoyl-ACP  (cytosol)
   Genes: bin21.fa_assembly.RAST.CDS.1673_mRNA and bin21.fa_assembly.RAST.CDS.1673
   KEGG R04958; MetaNetX MNXR109249

23. Palmitate:CoA ligase (AMP-forming), EC 6.2.1.3
   ATP + CoA + Palmitate → PPi + AMP + H+ + Palmitoyl-CoA  (cytosol)
   Genes: bin21.fa_assembly.RAST.CDS.1242 and bin21.fa_assembly.RAST.CDS.2071 and bin21.fa_assembly.RAST.CDS.310 and bin21.fa_assembly.RAST.CDS.1169 and bin21.fa_assembly.RAST.CDS.310_mRNA and bin21.fa_assembly.RAST.CDS.1242_mRNA
   Rhea 30754; KEGG R01280; MetaNetX MNXR99153

24. Hexadecanoyl-[acyl-carrier protein]:malonyl-CoA C-acyltransferase(decarboxylating, oxoacyl- and enoyl-reducing), EC 2.3.1.86, 1.3.1.9
   NADH + H+ + (2E)-Hexadecenoyl-[acp] → NAD + hexadecanoyl-acp  (cytosol)
   Genes: bin21.fa_assembly.RAST.CDS.1673_mRNA and bin21.fa_assembly.RAST.CDS.1673
   KEGG R04969; MetaNetX MNXR109258

25. Tetradecanoyl-[acyl-carrier protein]:malonyl-CoA C-acyltransferase(decarboxylating, oxoacyl- and enoyl-reducing), EC 2.3.1.86, 1.3.1.9
   NADH + 2 H+ + (2E)-Tetradecenoyl-[acp] → NAD + Myristoyl-ACP  (cytosol)
   Genes: bin21.fa_assembly.RAST.CDS.1673_mRNA and bin21.fa_assembly.RAST.CDS.1673
   KEGG R04966; MetaNetX MNXR109255

26. Hexanoyl-[acyl-carrier protein]:malonyl-CoA C-acyltransferase(decarboxylating, oxoacyl- and enoyl-reducing), EC 2.3.1.86, 1.3.1.9
   NADH + H+ + (2E)-Hexenoyl-[acp] → NAD + Hexanoyl-ACP  (cytosol)
   Genes: bin21.fa_assembly.RAST.CDS.1673_mRNA and bin21.fa_assembly.RAST.CDS.1673
   KEGG R04955; MetaNetX MNXR109246

Genes: bin21.fa_assembly.RAST.CDS.549, bin21.fa_assembly.RAST.CDS.549_mRNA, bin21.fa_assembly.RAST.CDS.1915_mRNA, bin21.fa_assembly.RAST.CDS.1915, bin21.fa_assembly.RAST.CDS.1372, bin21.fa_assembly.RAST.CDS.1673_mRNA, bin21.fa_assembly.RAST.CDS.1673, bin21.fa_assembly.RAST.CDS.548, bin21.fa_assembly.RAST.CDS.548_mRNA, bin21.fa_assembly.RAST.CDS.1672, bin21.fa_assembly.RAST.CDS.1242, bin21.fa_assembly.RAST.CDS.2071, bin21.fa_assembly.RAST.CDS.310, bin21.fa_assembly.RAST.CDS.1169, bin21.fa_assembly.RAST.CDS.310_mRNA, bin21.fa_assembly.RAST.CDS.1242_mRNA